A KEGG organism pathway
Organism: Nocardioides piscis (Prokaryotes > Bacteria > Actinomycetota > Nocardioides)
Projected from a reference pathway through KEGG orthologs, so not all of it need apply to this organism.

Reaction sequence 1
(1) D-Fructose 6-phosphate => D-Glucosamine 6-phosphate. L-Glutamine + D-Fructose 6-phosphate <=> L-Glutamate + D-Glucosamine 6-phosphate (R00768, EC 2.6.1.16). Catalysed by glutamine---fructose-6-phosphate transaminase (isomerizing): glmS (G7071_08300).
(2) D-Glucosamine 6-phosphate => alpha-D-Glucosamine 1-phosphate. alpha-D-Glucosamine 1-phosphate <=> D-Glucosamine 6-phosphate (R02060, EC 5.4.2.10). Catalysed by phosphoglucosamine mutase: G7071_08285.
(3) alpha-D-Glucosamine 1-phosphate => N-Acetyl-alpha-D-glucosamine 1-phosphate. Acetyl-CoA + alpha-D-Glucosamine 1-phosphate <=> CoA + N-Acetyl-alpha-D-glucosamine 1-phosphate (R05332, EC 2.3.1.157). Catalysed by bifunctional UDP-N-acetylglucosamine pyrophosphorylase / glucosamine-1-phosphate N-acetyltransferase: glmU (G7071_01270).
(4) N-Acetyl-alpha-D-glucosamine 1-phosphate => UDP-N-acetyl-alpha-D-glucosamine. UTP + N-Acetyl-alpha-D-glucosamine 1-phosphate <=> Diphosphate + UDP-N-acetyl-alpha-D-glucosamine (R00416, EC 2.7.7.23). Catalysed by bifunctional UDP-N-acetylglucosamine pyrophosphorylase / glucosamine-1-phosphate N-acetyltransferase: glmU.
(5) UDP-N-acetyl-alpha-D-glucosamine => UDP-N-acetyl-3-(1-carboxyvinyl)-D-glucosamine. Phosphoenolpyruvate + UDP-N-acetyl-alpha-D-glucosamine <=> UDP-N-acetyl-3-(1-carboxyvinyl)-D-glucosamine + Orthophosphate (R00660, EC 2.5.1.7). Catalysed by UDP-N-acetylglucosamine 1-carboxyvinyltransferase: G7071_14730.
(6) UDP-N-acetyl-3-(1-carboxyvinyl)-D-glucosamine => UDP-N-acetylmuramate. UDP-N-acetylmuramate + NAD+ <=> UDP-N-acetyl-3-(1-carboxyvinyl)-D-glucosamine + NADH + H+ (R03191, EC 1.3.1.98). Catalysed by UDP-N-acetylmuramate dehydrogenase: G7071_02325. Alternatively: UDP-N-acetylmuramate + NADP+ <=> UDP-N-acetyl-3-(1-carboxyvinyl)-D-glucosamine + NADPH + H+ (R03192, EC 1.3.1.98). Catalysed by UDP-N-acetylmuramate dehydrogenase: G7071_02325.

Reaction sequence 2
(1) D-Glucose 1-phosphate => dTDP-glucose. dTTP + D-Glucose 1-phosphate <=> Diphosphate + dTDP-glucose (R02328, EC 2.7.7.24). Catalysed by glucose-1-phosphate thymidylyltransferase: rfbA (G7071_07325).
(2) dTDP-glucose => dTDP-4-oxo-6-deoxy-D-glucose. dTDP-glucose <=> dTDP-4-oxo-6-deoxy-D-glucose + H2O (R06513, EC 4.2.1.46). Catalysed by dTDP-glucose 4,6-dehydratase: rfbB (G7071_07310).
(3) dTDP-4-oxo-6-deoxy-D-glucose <=> dTDP-4-dehydro-beta-L-rhamnose (R06514, EC 5.1.3.13). Catalysed by dTDP-4-dehydrorhamnose 3,5-epimerase/reductase: G7071_07305.
(4) dTDP-4-dehydro-beta-L-rhamnose => dTDP-L-rhamnose. dTDP-L-rhamnose + NADP+ <=> dTDP-4-dehydro-beta-L-rhamnose + NADPH + H+ (R02777, EC 1.1.1.133). Catalysed by dTDP-4-dehydrorhamnose 3,5-epimerase/reductase: G7071_07305.

Reaction sequence 3
(1) UDP-N-acetyl-alpha-D-glucosamine => UDP-2-acetamido-2,6-dideoxy-beta-L-arabino-hexos-4-ulose. UDP-N-acetyl-alpha-D-glucosamine <=> UDP-2-acetamido-2,6-dideoxy-beta-L-arabino-hexos-4-ulose + H2O (R09697, EC 4.2.1.115). Catalysed by UDP-N-acetylglucosamine 4,6-dehydratase: G7071_07145.
(2) UDP-2-acetamido-2,6-dideoxy-beta-L-arabino-hexos-4-ulose <=> UDP-2-acetamido-2,6-dideoxy-beta-L-lyxo-4-hexulose (R12553, EC 1.1.1.367). Catalysed by UDP-2-acetamido-2,6-beta-L-arabino-hexul-4-ose reductase: G7071_07150.
(3) UDP-2-acetamido-2,6-dideoxy-beta-L-lyxo-4-hexulose => UDP-2-acetamido-2,6-dideoxy-beta-L-talose. UDP-2-acetamido-2,6-dideoxy-beta-L-lyxo-4-hexulose + NADPH + H+ <=> UDP-2-acetamido-2,6-dideoxy-beta-L-talose + NADP+ (R12552, EC 1.1.1.367). Catalysed by UDP-2-acetamido-2,6-beta-L-arabino-hexul-4-ose reductase: G7071_07150.
(4) UDP-2-acetamido-2,6-dideoxy-beta-L-talose <=> UDP-N-acetyl-beta-L-fucosamine (R10676, EC 5.1.3.28). Catalysed by UDP-N-acetyl-L-fucosamine synthase: wecB (G7071_07155).

Reaction sequence 4
(1) D-Fructose 6-phosphate <=> D-Mannose 6-phosphate. D-Mannose 6-phosphate <=> D-Fructose 6-phosphate (R00772, EC 5.3.1.8). Catalysed by mannose-6-phosphate isomerase: G7071_07300; mannose-1-phosphate guanylyltransferase / mannose-6-phosphate isomerase: G7071_01380.
(2) D-Mannose 6-phosphate <=> D-Mannose 1-phosphate (R01818, EC 5.4.2.8). Catalysed by phosphomannomutase: G7071_08900, G7071_09270.
(3) D-Mannose 1-phosphate => GDP-mannose. GTP + D-Mannose 1-phosphate <=> Diphosphate + GDP-mannose (R00885, EC 2.7.7.13). Catalysed by mannose-1-phosphate guanylyltransferase: G7071_09215; mannose-1-phosphate guanylyltransferase / mannose-6-phosphate isomerase: G7071_01380.

Reaction sequence 5
(1) GDP-mannose => GDP-4-dehydro-6-deoxy-D-mannose. GDP-mannose <=> GDP-4-dehydro-6-deoxy-D-mannose + H2O (R00888, EC 4.2.1.47). Catalysed by GDPmannose 4,6-dehydratase: G7071_07335, gmd (G7071_07340).
(2) GDP-4-dehydro-6-deoxy-D-mannose => GDP-L-fucose. GDP-L-fucose + NADP+ <=> GDP-4-dehydro-6-deoxy-D-mannose + NADPH + H+ (R05692, EC 1.1.1.271). Catalysed by GDP-L-fucose synthase: G7071_07035.

Reaction sequence 6
(1) UDP-glucose <=> UDP-alpha-D-galactose (R00291, EC 5.1.3.2). Catalysed by UDP-glucose 4-epimerase: G7071_01475, G7071_02750, G7071_07180, galE (G7071_07345), G7071_08400.
(2) UDP-alpha-D-galactose <=> UDP-alpha-D-galactofuranose (R00505, EC 5.4.99.9). Catalysed by UDP-galactopyranose mutase: glf (G7071_09180).

Reaction sequence 7 (genes listed for only part of it)
(1) alpha-D-Glucose => alpha-D-Glucose 6-phosphate. ATP + alpha-D-Glucose <=> ADP + alpha-D-Glucose 6-phosphate (R01786, EC 2.7.1.2). Catalysed by glucokinase: G7071_16980. Alternatively: Polyphosphate + alpha-D-Glucose <=> Polyphosphate + alpha-D-Glucose 6-phosphate (R02189, EC 2.7.1.63). Catalysed by polyphosphate glucokinase: G7071_04990.
(2) alpha-D-Glucose 6-phosphate => D-Glucose 1-phosphate. Reaction R00959. No gene is listed for this step.
(3) D-Glucose 1-phosphate => UDP-glucose. UTP + D-Glucose 1-phosphate <=> Diphosphate + UDP-glucose (R00289, EC 2.7.7.9). Catalysed by UTP--glucose-1-phosphate uridylyltransferase: G7071_02025.

Further reactions
  UDP-glucose => UDP-glucuronate. UDP-glucose + H2O + 2 NAD+ <=> UDP-glucuronate + 2 NADH + 2 H+ (R00286, EC 1.1.1.22). Catalysed by UDPglucose 6-dehydrogenase: G7071_05685.
  alpha-D-Galactose => alpha-D-Galactose 1-phosphate. ATP + alpha-D-Galactose <=> ADP + alpha-D-Galactose 1-phosphate (R01092, EC 2.7.1.6). Catalysed by galactokinase: galK (G7071_00800).
  UDP-N-acetyl-D-mannosamine => UDP-N-acetyl-D-mannosaminouronate. UDP-N-acetyl-D-mannosamine + 2 NAD+ + H2O <=> UDP-N-acetyl-D-mannosaminouronate + 2 NADH + 2 H+ (R03317, EC 1.1.1.336). Catalysed by UDP-N-acetyl-D-mannosaminuronic acid dehydrogenase: G7071_01465.
  D-Glucose 1-phosphate => ADP-glucose. ATP + D-Glucose 1-phosphate <=> Diphosphate + ADP-glucose (R00948, EC 2.7.7.27). Catalysed by glucose-1-phosphate adenylyltransferase: G7071_17225.
  UDP-L-arabinose <=> UDP-L-arabinofuranose (R09009, EC 5.4.99.9). Catalysed by UDP-galactopyranose mutase: glf.
  D-Fructose => D-Fructose 6-phosphate. ATP + D-Fructose <=> ADP + D-Fructose 6-phosphate (R00760, EC 2.7.1.4). Catalysed by fructokinase: G7071_08155.

This pathway is Biosynthesis of nucleotide sugars - Nocardioides piscis.
KEGG pathway npi01250
Class: Pathway map

Modules complete in this genome
  dTDP-L-Rha biosynthesis, Glc-1P => dTDP-L-Rha (M00793)
  UDP-L-FucNAc biosynthesis, UDP-GlcNAc => UDP-L-FucNAc (M00923)
  UDP-GlcNAc biosynthesis, prokaryotes, Fru-6P => UDP-GlcNAc (M00909)
  UDP-MurNAc biosynthesis, Fru-6P => UDP-MurNAc (M00995)
  GDP-L-Fuc biosynthesis, GDP-Man => GDP-L-Fuc (M01016)
  UDP-Galf biosynthesis, UDP-Glc => UDP-Galf (M01004)
  GDP-Man biosynthesis, Fru-6P => GDP-Man (M01000)
